Fatty acid elongation in Lacticaseibacillus casei W56
Subsystem of Lactobacillus casei W56 (Tjmoutinho/Lactobacillus), a genome-scale metabolic model of Lacticaseibacillus casei W56. It holds 6 reactions and 1 gene.
The model file names no subsystems; reactions are grouped by the subsystem or pathway that their identifiers have in BiGG, VMH, KEGG or MetaCyc, so a group may be only a fragment of its pathway.

- Acetyl-CoA + Hexanoyl-CoA <=> CoA + 3-Oxooctanoyl-CoA in the cytosol. Hexanoyl-CoA:acetyl-CoA C-acyltransferase (EC 2.3.1.16), encoded by 1215914_._3_._peg_._2052.
- Acetyl-CoA + Octanoyl-CoA <=> CoA + 3-Oxodecanoyl-CoA in the cytosol. Octanoyl-CoA:acetyl-CoA C-acyltransferase (EC 2.3.1.16), encoded by 1215914_._3_._peg_._2052.
- Acetyl-CoA + Myristoyl-CoA <=> CoA + 3-Oxopalmitoyl-CoA in the cytosol. myristoyl-CoA:acetylCoA C-myristoyltransferase (EC 2.3.1.155, 2.3.1.16), encoded by 1215914_._3_._peg_._2052.
- Acetyl-CoA + Decanoyl-CoA <=> CoA + 3-Oxododecanoyl-CoA in the cytosol. Decanoyl-CoA:acetyl-CoA C-acyltransferase (EC 2.3.1.16), encoded by 1215914_._3_._peg_._2052.
- Acetyl-CoA + Butyryl-CoA <=> CoA + 3-Oxohexanoyl-CoA in the cytosol. butanoyl-CoA:acetyl-CoA C-butanoyltransferase (EC 2.3.1.16, 2.3.1.9), encoded by 1215914_._3_._peg_._2052 or 1215914_._3_._peg_._2052.
- Acetyl-CoA + Lauroyl-CoA <=> CoA + 3-Oxotetradecanoyl-CoA in the cytosol. Lauroyl-CoA:acetyl-CoA C-acyltransferase (EC 2.3.1.16), encoded by 1215914_._3_._peg_._2052.